Path2Models BMID000000142037: Peptidoglycan biosynthesis
Organism: Clostridium botulinum (strain ATCC 19397 / Type A)
15 reactions and 21 genes.
The model assigns no subsystems; reactions are grouped by the KEGG pathway of their KEGG reaction, so a group may be only a fragment of its pathway. Arrows are two-way because the pipeline did not curate directions.

1. UDP-N-acetylmuramoyl-L-alanyl-D-glutamyl-meso-2,6-diaminoheptanedioate:D-alanyl-D-alanine ligase(ADP-forming) (MNXR5251_i), EC 6.3.2.10, 6.3.2.15
   H(+) + UDP-N-acetylmuramoyl-L-alanyl-D-glutamyl-6-carboxy-L-lysyl-D-alanyl-D-alanine + ADP + phosphate <=> UDP-N-acetylmuramoyl-L-alanyl-D-gamma-glutamyl-meso-2,6-diaminoheptanedioate(4-) + ATP + D-alanyl-D-alanine  (intracellular)
   Genes: CLB_1483 or MetaCyc_GH1E_1462_MONOMER

2. D-alanine:D-alanine ligase (ADP-forming) (MNXR614_i), EC 6.3.2.4
   H(+) + D-alanyl-D-alanine + ADP + phosphate <=> 2 D-alanine zwitterion + ATP  (intracellular)
   Genes: CLB_0493 or MetaCyc_GH1E_479_MONOMER

3. UDP-N-acetylmuramoyl-L-alanyl-D-glutamyl-L-lysine:alanyl-D-alanine ligase (ADP-forming) (MNXR56012_i), EC 6.3.2.10
   H(+) + ADP + UDP-N-acetyl-alpha-D-muramoyl-L-alanyl-gamma-D-glutamyl-L-lysyl-D-alanyl-D-alanine + phosphate <=> ATP + D-alanyl-D-alanine + UDP-N-acetylmuramoyl-L-alanyl-D-gamma-glutamyl-L-lysine(3-)  (intracellular)
   Genes: CLB_1483

4. UDP-N-acetylmuramoyl-L-alanyl-D-glutamate:L-lysine gamma-ligase (ADP-forming) (MNXR55972_i), EC 6.3.2.7
   H(+) + ADP + UDP-N-acetylmuramoyl-L-alanyl-D-gamma-glutamyl-L-lysine(3-) + phosphate <=> ATP + L-lysinium(1+) + UDP-N-acetylmuramoyl-L-alanyl-D-glutamate(4-)  (intracellular)
   Genes: MetaCyc_GH1E_1461_MONOMER

5. UDP-N-acetylmuramoyl-L-alanyl-D-glutamate:(L)-meso-2,6-diaminoheptanedioate gamma-ligase (ADP-forming) (MNXR5186_i), EC 6.3.2.13
   H(+) + UDP-N-acetylmuramoyl-L-alanyl-D-gamma-glutamyl-meso-2,6-diaminoheptanedioate(4-) + ADP + phosphate <=> ATP + meso-2,6-diaminopimelic acid dizwitterion + UDP-N-acetylmuramoyl-L-alanyl-D-glutamate(4-)  (intracellular)
   Genes: CLB_1482 or MetaCyc_GH1E_1461_MONOMER

6. UDP-N-acetylmuramoyl-L-alanine:D-glutamate ligase(ADP-forming) (MNXR5205_i), EC 6.3.2.9
   H(+) + ADP + phosphate + UDP-N-acetylmuramoyl-L-alanyl-D-glutamate(4-) <=> UDP-N-acetylmuramoyl-L-alaninate(3-) + ATP + D-glutamate  (intracellular)
   Genes: CLB_3591 or MetaCyc_GH1E_3551_MONOMER

7. UDP-N-acetylmuramate:L-alanine ligase (ADP-forming) (MNXR55986_i), EC 6.3.2.8
   H(+) + UDP-N-acetylmuramoyl-L-alaninate(3-) + ADP + phosphate <=> ATP + L-alanine zwitterion + UDP-N-acetyl-alpha-D-muramate  (intracellular)
   Genes: CLB_3629 or MetaCyc_GH1E_3590_MONOMER

8. UDP-N-acetylmuramate:NADP+ oxidoreductase (MNXR56251_i), EC 1.1.1.158
   H(+) + NADH(2-) + UDP-N-acetyl-3-O-(1-carboxylatovinyl)-alpha-D-glucosamine <=> UDP-N-acetyl-alpha-D-muramate + NAD(+)  (intracellular)
   Genes: CLB_3434

9. UDP-N-acetylmuramate:NADP+ oxidoreductase (MNXR55988_i), EC 1.1.1.158
   H(+) + UDP-N-acetyl-3-O-(1-carboxylatovinyl)-alpha-D-glucosamine + NADPH <=> NADP(+) + UDP-N-acetyl-alpha-D-muramate  (intracellular)
   Genes: CLB_3434 or MetaCyc_GH1E_3399_MONOMER

10. undecaprenyl-diphosphate phosphohydrolase (MNXR56541_i), EC 3.6.1.27
   H2O + Undecaprenyl diphosphate <=> H(+) + ditrans,octacis-undecaprenyl phosphate + phosphate  (intracellular)
   Genes: CLB_0363 or CLB_0439

11. UDPMurAc(oyl-L-Ala-D-gamma-Glu-L-Lys-D-Ala-D-Ala):undecaprenyl-phosphate phospho-N-acetylmuramoyl-pentapeptide-transferase (MNXR59903_i), EC 2.7.8.13
   undecaprenyldiphosphonato-N-acetylmuramoyl-L-alanyl-D-gamma-glutamyl-L-lysyl-D-alanyl-D-alanine + UMP(2-) <=> UDP-N-acetyl-alpha-D-muramoyl-L-alanyl-gamma-D-glutamyl-L-lysyl-D-alanyl-D-alanine + ditrans,octacis-undecaprenyl phosphate  (intracellular)
   Genes: CLB_1484

12. UDP-N-acetylmuramoyl-L-alanyl-gamma-D-glutamyl-meso-2,6-diaminopimeloyl-D-alanyl-D-alanine:undecaprenyl-phosphate phospho-N-acetylmuramoyl-pentapeptide-transferase (MNXR36199_i), EC 2.7.8.13
   UDP-N-acetylmuramoyl-L-alanyl-D-glutamyl-6-carboxy-L-lysyl-D-alanyl-D-alanine + ditrans,octacis-undecaprenyl phosphate <=> N-acetylmuramoyl-L-alanyl-D-glutamyl-meso-2,6-diaminopimelyl-D-alanyl-D-alanine-diphosphoundecaprenol + UMP(2-)  (intracellular)
   Genes: CLB_1484 or MetaCyc_GH1E_906_MONOMER or MetaCyc_GH1E_1463_MONOMER

13. UDP-N-acetyl-D-glucosamine:undecaprenyl-diphospho-N-acetylmuramoyl-L-alanyl-gamma-D-glutamyl-meso-2,6-diaminopimeloyl-D-alanyl-D-alanine 4-beta-N-acetylglucosaminlytransferase (MNXR55985_i), EC 2.4.1.227
   H(+) + N-acetylmuramoyl-L-alanyl-D-glutamyl-meso-2,6-diaminopimelyl-D-alanyl-D-alanine-diphosphoundecaprenyl-N-acetylglucosamine + UDP <=> N-acetylmuramoyl-L-alanyl-D-glutamyl-meso-2,6-diaminopimelyl-D-alanyl-D-alanine-diphosphoundecaprenol + UDP-N-acetyl-alpha-D-glucosamine(2-)  (intracellular)
   Genes: CLB_2702 or MetaCyc_GH1E_2671_MONOMER

14. Phosphoenolpyruvate:UDP-N-acetyl-D-glucosamine 1-carboxyvinyl-transferase (MNXR55980_i), EC 2.5.1.7
   UDP-N-acetyl-alpha-D-glucosamine(2-) + phosphoenolpyruvate <=> UDP-N-acetyl-3-O-(1-carboxylatovinyl)-alpha-D-glucosamine + phosphate  (intracellular)
   Genes: CLB_3647 or MetaCyc_GH1E_3608_MONOMER

15. UDP-N-acetyl-D-glucosamine:N-acetyl-alpha-D-muramyl(oyl-L-Ala-gamma-D-Glu-L-Lys-D-Ala-D-Ala)-diphosphoundecaprenol 4-beta-N-acetylglucosaminlytransferase (MNXR55984_i), EC 2.4.1.227
   H(+) + undecaprenyldiphosphonato-N-acetyl-(N-acetylglucosaminyl)muramoyl-L-alanyl-gamma-D-glutamyl-L-lysyl-D-alanyl-D-alanine + UDP <=> undecaprenyldiphosphonato-N-acetylmuramoyl-L-alanyl-D-gamma-glutamyl-L-lysyl-D-alanyl-D-alanine + UDP-N-acetyl-alpha-D-glucosamine(2-)  (intracellular)
   Genes: CLB_2702 or MetaCyc_GH1E_2671_MONOMER

Genes: CLB_1483, MetaCyc_GH1E_1462_MONOMER, CLB_1482, MetaCyc_GH1E_1461_MONOMER, CLB_3629, MetaCyc_GH1E_3590_MONOMER, CLB_3591, MetaCyc_GH1E_3551_MONOMER, CLB_0493, MetaCyc_GH1E_479_MONOMER, CLB_3647, MetaCyc_GH1E_3608_MONOMER, CLB_3434, MetaCyc_GH1E_3399_MONOMER, CLB_0363, CLB_0439, CLB_2702, MetaCyc_GH1E_2671_MONOMER, CLB_1484, MetaCyc_GH1E_906_MONOMER, MetaCyc_GH1E_1463_MONOMER